One subsystem of 1262797.0 (lanl/friendlyNets), a genome-scale metabolic model of Clostridium sp. CAG:349: 17 reactions and 16 genes.
The model file names no subsystems; reactions are grouped by the subsystem or pathway that their identifiers have in BiGG, VMH, KEGG or MetaCyc, so a group may be only a fragment of its pathway.

1. ATP:L-aspartate 4-phosphotransferase, EC 2.7.2.4
   ATP + L-Aspartate <-> 4-Phospho-L-aspartate + ADP  (cytosol)
   Genes: CDD08764.1

2. L-Aspartate-4-semialdehyde:NADP+ oxidoreductase (phosphorylating), EC 1.2.1.11
   NADPH + H+ + 4-Phospho-L-aspartate -> NADP + Phosphate + L-Aspartate4-semialdehyde  (cytosol)
   Genes: CDD08818.1

3. L-Homoserine:NAD+ oxidoreductase, EC 1.1.1.3
   L-Homoserine + NAD <-> NADH + H+ + L-Aspartate4-semialdehyde  (cytosol)
   Genes: CDD08832.1

4. L-Homoserine:NADP+ oxidoreductase, EC 1.1.1.3
   NADP + L-Homoserine <-> NADPH + H+ + L-Aspartate4-semialdehyde  (cytosol)
   Genes: CDD08832.1

5. ATP:(R)-glycerate 3-phosphotransferase, EC 2.7.1.31
   Glycerate + ATP -> 3-Phosphoglycerate + ADP + H+  (cytosol)
   Genes: CDD08678.1

6. 3-Phospho-D-glycerate:NAD+ 2-oxidoreductase, EC 1.1.1.95
   NAD + 3-Phosphoglycerate <-> 3-Phosphonooxypyruvate + NADH + H+  (cytosol)
   Genes: CDD08694.1 or CDD09248.1

7. 3-Phosphoserine:2-oxoglutarate aminotransferase, EC 2.6.1.52
   phosphoserine + 2-Oxoglutarate <-> L-Glutamate + 3-Phosphonooxypyruvate  (cytosol)
   Genes: CDD09249.1

8. O-phospho-L-homoserine phosphate-lyase (adding water;L-threonine-forming), EC 4.2.3.1, 4.2.99.2
   O-Phospho-L-homoserine + H2O -> Phosphate + L-Threonine  (cytosol)
   Genes: CDD09096.1

9. choline dehydrogenase, EC 1.1.1.1
   NAD + Choline <-> Betaine aldehyde + NADH + H+  (cytosol)
   Genes: CDD10565.1 or CDD08870.1

10. Trimethylaminoacetate:L-homosysteine S-methyltransferase, EC 2.1.1.5
   BET + Homocysteine -> L-Methionine + Dimethylglycine  (cytosol)

11. O-phospho-L-serine phosphohydrolase, EC 3.1.3.3
   H2O + phosphoserine -> Phosphate + L-Serine  (cytosol)

12. L-serine ammonia-lyase, EC 4.2.1.13, 4.3.1.17, 4.3.1.19
   L-Serine -> NH3 + Pyruvate  (cytosol)
   Genes: CDD09220.1 and CDD09220.1

13. 5,10-Methylenetetrahydrofolate:glycine hydroxymethyltransferase, EC 2.1.2.1
   5-10-Methylenetetrahydrofolate + H2O + Glycine <-> Tetrahydrofolate + L-Serine  (cytosol)
   Genes: CDD10379.1

14. S-aminomethyldihydrolipoylprotein:(6S)-tetrahydrofolate aminomethyltransferase (ammonia-forming), EC 2.1.2.10
   Tetrahydrofolate + S-Aminomethyldihydrolipoylprotein -> Dihydrolipolprotein + NH3 + 5-10-Methylenetetrahydrofolate  (cytosol)
   Genes: CDD10269.1 and CDD10267.1

15. S-Adenosyl-L-methionine:glycine N-methyltransferase, EC 2.1.1.156, 2.1.1.162, 2.1.1.20
   S-Adenosyl-homocysteine + H+ + Sarcosine -> S-Adenosyl-L-methionine + Glycine  (cytosol)

16. glycine:lipoylprotein oxidoreductase (decarboxylating and acceptor-aminomethylating), EC 1.4.4.2
   Lipoylprotein + Glycine + H+ -> S-Aminomethyldihydrolipoylprotein + CO2  (cytosol)
   Genes: CDD10271.1 or CDD10273.1

17. Succinyl-CoA:glycine C-succinyl-transferase(decarboxylating), EC 2.3.1.37
   Glycine + H+ + Succinyl-CoA -> CoA + CO2 + 5-Aminolevulinate  (cytosol)

Genes: CDD09220.1, CDD08764.1, CDD08678.1, CDD10379.1, CDD08832.1, CDD08818.1, CDD09096.1, CDD10271.1, CDD10273.1, CDD08694.1, CDD09248.1, CDD10269.1, CDD10267.1, CDD10565.1, CDD08870.1, CDD09249.1

Subsystem: Glycine, serine and threonine metabolism